One subsystem of ecoli_k12_genome (kshitijtandon/fisabio-gapseq-workshop), a genome-scale metabolic model of an organism or community that the file does not name: 27 reactions and 15 genes.

1. (S)-Malate:oxygen oxidoreductase, EC 1.1.5.4, 1.1.3.3
   O2 + L-Malate => H2O2 + Oxaloacetate  (cytosol)
   Genes: NP_416714.1

2. acetyl-CoA:oxaloacetate C-acetyltransferase (thioester-hydrolysing), EC 2.3.3.3, 2.3.3.16, 2.3.3.1, 4.1.3.7
   H2O + Acetyl-CoA + Oxaloacetate => H+ + CoA + Citrate  (cytosol)
   Genes: NP_414867.1 or NP_415248.1

3. citrate hydroxymutase, EC 4.2.1.3, 4.2.1.4
   Citrate <=> Isocitrate  (cytosol)
   Genes: NP_415292.2

4. Isocitrate:NADP+ oxidoreductase (decarboxylating), EC 1.1.1.42
   NADP + Isocitrate => CO2 + NADPH + 2-Oxoglutarate  (cytosol)
   Genes: NP_415654.1

5. 2-oxoglutarate synthase, EC 1.2.7.3, 1.2.7.9
   H+ + CO2 + Succinyl-CoA + 2 Reducedferredoxin <=> 2-Oxoglutarate + CoA + 2 Oxidizedferredoxin  (cytosol)

6. Isocitrate:NADP+ oxidoreductase (decarboxylating), EC 1.1.1.42
   NADP + Isocitrate <=> H+ + NADPH + Oxalosuccinate  (cytosol)
   Genes: NP_415654.1

7. oxalosuccinate carboxy-lyase (2-oxoglutarate-forming), EC 1.1.1.42
   H+ + Oxalosuccinate => CO2 + 2-Oxoglutarate  (cytosol)
   Genes: NP_415654.1

8. Isocitrate:NADP+ oxidoreductase, EC 1.1.1.42
   NADP + D-threo-Isocitric acid <=> H+ + NADPH + Oxalosuccinate  (cytosol)
   Genes: NP_415654.1

9. Isocitrate:NADP+ oxidoreductase, EC 1.1.1.42
   NADP + D-erythro-Isocitric acid <=> H+ + NADPH + Oxalosuccinate  (cytosol)
   Genes: NP_415654.1

10. isocitrate hydro-lyase (cis-aconitate-forming), EC 4.2.1.3, 4.2.1.4
   Isocitrate <=> H2O + cis-Aconitate  (cytosol)
   Genes: NP_415292.2

11. citrate hydro-lyase (cis-aconitate-forming), EC 4.2.1.3, 4.2.1.4
   Citrate <=> H2O + cis-Aconitate  (cytosol)
   Genes: NP_415292.2

12. isocitrate hydro-lyase (cis-aconitate-forming), EC 4.2.1.3, 4.2.1.4
   D-threo-Isocitric acid <=> H2O + cis-Aconitate  (cytosol)
   Genes: NP_415292.2

13. isocitrate hydro-lyase (cis-aconitate-forming), EC 4.2.1.3, 4.2.1.4
   D-erythro-Isocitric acid <=> H2O + cis-Aconitate  (cytosol)
   Genes: NP_415292.2

14. citrate hydroxymutase, EC 4.2.1.3, 4.2.1.4
   Citrate <=> D-threo-Isocitric acid  (cytosol)
   Genes: NP_415292.2

15. Isocitrate:NADP+ oxidoreductase (decarboxylating), EC 1.1.1.42
   NADP + D-threo-Isocitric acid => CO2 + NADPH + 2-Oxoglutarate  (cytosol)
   Genes: NP_415654.1

16. citrate hydroxymutase, EC 4.2.1.3, 4.2.1.4
   Citrate <=> D-erythro-Isocitric acid  (cytosol)
   Genes: NP_415292.2

17. Isocitrate:NADP+ oxidoreductase (decarboxylating), EC 1.1.1.42
   NADP + D-erythro-Isocitric acid => CO2 + NADPH + 2-Oxoglutarate  (cytosol)
   Genes: NP_415654.1

18. (S)-malate hydro-lyase (fumarate-forming), EC 4.2.1.2
   L-Malate <=> H2O + Fumarate  (cytosol)
   Genes: NP_416128.1 or NP_416129.1 or NP_418546.1 or NP_418562.4

19. fumarate reductase, EC 1.3.5.1
   Fumarate + Menaquinol 8 => Succinate + Menaquinone 8  (cytosol)
   Genes: (NP_415251.1 or NP_415252.1 or NP_418578.1) and NP_418575.1 and NP_418576.1

20. fumarate reductase complex (i.e. FRD, involved in anaerobic respiration, repressed in aerobic respiration), EC 1.3.5.1
   Succinate + Ubiquinone-8 => Fumarate + Ubiquinol-8  (cytosol)
   Genes: (NP_415251.1 or NP_415252.1 or NP_417069.1 or NP_418578.1) and NP_418575.1 and NP_418576.1

21. fumarate reductase, EC 1.3.5.1
   Fumarate + 2-Demethylmenaquinol 8 => Succinate + 2-Demethylmenaquinone 8  (cytosol)
   Genes: (NP_415251.1 or NP_415252.1 or NP_418578.1) and NP_418575.1 and NP_418576.1

22. Succinic dehydrogenase, EC 1.3.5.1
   Succinate + Ubiquinone-6 => Fumarate + Ubiquinol-6  (cytosol)
   Genes: (NP_415251.1 or NP_415252.1 or NP_417069.1 or NP_418578.1) and NP_418575.1 and NP_418576.1

23. succinate dehydrogenase (menaquinol 7:0 proton), EC 1.3.5.1
   Fumarate [cytosol] + mql7 [extracellular space] <=> Succinate [cytosol] + Menaquinone 7 [extracellular space]
   Genes: (NP_415251.1 or NP_415252.1 or NP_418578.1) and NP_418575.1 and NP_418576.1

24. succinate dehydrogenase (methylmenaquinol 7: 0proton), EC 1.3.5.1
   Fumarate [cytosol] + methymenaquinol 7 [extracellular space] => Succinate [cytosol] + methylmenaquinone 7 [extracellular space]
   Genes: (NP_415251.1 or NP_415252.1 or NP_418578.1) and NP_418575.1 and NP_418576.1

25. Malate dehydrogenase (menaquinone 8 as acceptor), EC 1.1.5.4, 1.1.3.3
   L-Malate + Menaquinone 8 => Oxaloacetate + Menaquinol 8  (cytosol)
   Genes: NP_416714.1

26. FAD-dependent malate dehydrogenase, EC 1.1.5.4, 1.1.3.3
   L-Malate + Ubiquinone-8 => Oxaloacetate + Ubiquinol-8  (cytosol)
   Genes: NP_416714.1

27. MDH4, EC 1.1.5.4, 1.1.3.3
   L-Malate + Menaquinone6 => Oxaloacetate + Menaquinol6  (cytosol)
   Genes: NP_416714.1

Subsystem: TCA cycle VI (Helicobacter)